Cardiolipin Biosynthesis CL(i-14:0/i-14:0/a-15:0/a-21:0) (SMP0062332, PW063284)

Organism: Homo sapiens
Category: Disease

Summary:
Cardiolipin (CL) is an important component of the inner mitochondrial membrane where it constitutes about 20% of the total lipid composition. It is essential for the optimal function of numerous enzymes that are involved in mitochondrial energy metabolism. (Wikipedia) Cardiolipin biosynthesis occurs mainly in the mitochondria, but there also exists an alternative synthesis route for CDP-diacylglycerol that takes place in the endoplasmic reticulum. This second route may supplement this pathway. All membrane-localized enzymes are coloured dark green in the image. First, dihydroxyacetone phosphate (or glycerone phosphate) from glycolysis is used by the cytosolic enzyme glycerol-3-phosphate dehydrogenase [NAD(+)] to synthesize sn-glycerol 3-phosphate. Second, the mitochondrial outer membrane enzyme glycerol-3-phosphate acyltransferase esterifies an acyl-group to the sn-1 position of sn-glycerol 3-phosphate to form 1-acyl-sn-glycerol 3-phosphate (lysophosphatidic acid or LPA). Third, the enzyme 1-acyl-sn-glycerol-3-phosphate acyltransferase converts LPA into phosphatidic acid (PA or 1,2-diacyl-sn-glycerol 3-phosphate) by esterifying an acyl-group to the sn-2 position of the glycerol backbone. PA is then transferred to the inner mitochondrial membrane to continue cardiolipin synthesis. Fourth, magnesium-dependent phosphatidate cytidylyltransferase catalyzes the conversion of PA into CDP-diacylglycerol. Fifth, CDP-diacylglycerol--glycerol-3-phosphate 3-phosphatidyltransferase synthesizes phosphatidylglycerophosphate (PGP). Sixth, phosphatidylglycerophosphatase and protein-tyrosine phosphatase dephosphorylates PGP to form phosphatidylglycerol (PG). Last, cardiolipin synthase catalyzes the synthesis of cardiolipin by transferring a phosphatidyl group from a second CDP-diacylglycerol to PG. It requires a divalent metal cation cofactor. Newly synthesized cardiolipins undergo remodeling, a process carried out by the enzyme tafazzin. A mutated tafazzin gene disrupts this post-synthetic remodeling and causes Barth syndrome (BTHS), an X-linked human disease (PMID: 16973164). BTHS patients seem to lack acyl specificity and consequently, many potential cardiolipin species can exist (PMID: 16226238).

Reactions and transport:
1. NADH + Dihydroxyacetone phosphate + Hydrogen Ion => NAD + Glycerol 3-phosphate; catalysed by Glycerol-3-phosphate dehydrogenase [NAD(+)], cytoplasmic (GPD1)
2. Isotetradecanoyl-CoA + Glycerol 3-phosphate => Coenzyme A + LPA(i-14:0/0:0); catalysed by Glycerol-3-phosphate acyltransferase 1, mitochondrial (GPAM)
3. LPA(i-14:0/0:0) + Isotetradecanoyl-CoA => Coenzyme A + PA(i-14:0/i-14:0); catalysed by 1-acyl-sn-glycerol-3-phosphate acyltransferase epsilon (AGPAT5)
4. PA(i-14:0/i-14:0) + Cytidine triphosphate => CDP-DG(i-14:0/i-14:0) + Pyrophosphate; catalysed by Phosphatidate cytidylyltransferase 2 (CDS2); EC 2.7.7.41
5. CDP-DG(i-14:0/i-14:0) + Glycerol 3-phosphate => Cytidine monophosphate + PGP(i-14:0/i-14:0); catalysed by CDP-diacylglycerol--glycerol-3-phosphate 3-phosphatidyltransferase, mitochondrial (PGS1); EC 2.7.8.5
6. PGP(i-14:0/i-14:0) + Water => PG(i-14:0/i-14:0) + Phosphate; catalysed by Phosphatidylglycerophosphatase and protein-tyrosine phosphatase 1 (PTPMT1)
7. CDP-DG(a-15:0/a-21:0) + PG(i-14:0/i-14:0) => CL(i-14:0/i-14:0/a-15:0/a-21:0) + Cytidine monophosphate; catalysed by Cardiolipin synthase (CRLS1)

Linked pathways:
Glycolysis via Dihydroxyacetone phosphate

Proteins:
Phosphatidate cytidylyltransferase 2 (CDS2, O95674); Cardiolipin synthase (CRLS1, Q9UJA2); CDP-diacylglycerol--glycerol-3-phosphate 3-phosphatidyltransferase, mitochondrial (PGS1, Q32NB8); Glycerol-3-phosphate acyltransferase 1, mitochondrial (GPAM, Q9HCL2); Glycerol-3-phosphate dehydrogenase [NAD(+)], cytoplasmic (GPD1, P21695); Phosphatidylglycerophosphatase and protein-tyrosine phosphatase 1 (PTPMT1, Q8WUK0); 1-acyl-sn-glycerol-3-phosphate acyltransferase epsilon (AGPAT5, Q9NUQ2)

Metabolites:
CDP-DG(a-15:0/a-21:0); CDP-DG(i-14:0/i-14:0); CL(i-14:0/i-14:0/a-15:0/a-21:0); Coenzyme A; Cytidine monophosphate; Cytidine triphosphate; Dihydroxyacetone phosphate; Glycerol 3-phosphate; Hydrogen Ion; Isotetradecanoyl-CoA; LPA(i-14:0/0:0); NAD; NADH; PA(i-14:0/i-14:0); PG(i-14:0/i-14:0); PGP(i-14:0/i-14:0); Phosphate; Pyrophosphate; Water

References:
PMID 16678169, PMID 21173190, PMID 22409430, PMID 18238778, PMID 16460752, PMID 24549054, PMID 7772607, PMID 14702039, PMID 17974005